Published model iMM1415: Aminosugars metabolism
Organism: Mus musculus
2 reactions and 2 genes.
The model file names no subsystems; reactions are grouped by the subsystem or pathway that their identifiers have in BiGG, VMH, KEGG or MetaCyc, so a group may be only a fragment of its pathway.

1. Phosphoacetylglucosamine mutase (ACGAMPM), EC 5.4.2.3
   N-Acetyl-D-glucosamine 6-phosphate <-> N-Acetyl-D-glucosamine 1-phosphate  (cytosol)
   Genes: Pgm3

2. UDP N acetylglucosamine 4 epimerase (UAG4E), EC 5.1.3.2, 5.1.3.7
   UDP-N-acetyl-D-glucosamine <-> UDP-N-acetyl-D-galactosamine  (cytosol)
   Genes: Gale or Gale

Genes: Pgm3, Gale